Organism: Saccharomyces cerevisiae S288C
Source: YMDB

Proteins:
Probable 1-acyl-sn-glycerol-3-phosphate acyltransferase (SLC1, YDL052C, P33333); Glycerol-3-phosphate O-acyltransferase 1 (GPT1, YBL011W, P32784); Glycerol-3-phosphate O-acyltransferase 2 (GPT2, YKR067W, P36148); Lysophospholipid acyltransferase (ALE1, YOR175C, Q08548); CDP-diacylglycerol--glycerol-3-phosphate 3-phosphatidyltransferase (PGS1, YCL004W, P25578); Phosphatidate cytidylyltransferase (CDS1, YBR029C, P38221); Cardiolipin synthase (CRD1, YDL142C, Q07560); Lipase 5 (TGL5, YOR081C, Q12043); Lipase 4 (TGL4, YKR089C, P36165); Phosphatidylglycerophosphatase GEP4, mitochondrial (GEP4, YHR100C, P38812); Taz1p (N1NWI7); Cld1p (N1P9W4); Mitochondrial distribution and morphology protein 35 (MDM35, YKL053C-A, O60200); Mitochondrial distribution and morphology protein 10 (MDM10, YAL010C, P18409); Maintenance of mitochondrial morphology protein 1 (MMM1, YLL006W, P41800); Mitochondrial distribution and morphology protein 34 (MDM34, YGL219C, P53083); Phosphatidate cytidylyltransferase, mitochondrial (TAM41, YGR046W, P53230); Protein UPS1, mitochondrial (UPS1, YLR193C, Q05776); Lysophosphatidic acid:oleoyl-CoA acyltransferase 1 (LOA1, YPR139C, Q06508); Mitochondrial distribution and morphology protein 12 (MDM12, YOL009C, Q92328)

Metabolites:
Coenzyme A; Glycerol 3-phosphate; Pyrophosphate; LPA(16:0/0:0); Cytidine triphosphate; Palmityl-CoA; Dihydroxyacetone phosphate; Cytidine monophosphate; NADPH; NADP; hexadec-2-enoyl-CoA; palmitoyl-CoA; hydron; water; phosphate; PA(16:0/16:1(9Z)); CL(14:0/16:1(11Z)/18:1(9Z)/22:0); 1-MLCL(0:0/16:0/16:0/16:0); 2-MLCL(16:0/16:0/16:0/0:0); CDP-DG(14:0/16:1(11Z)); CDP-DG(18:1(9Z)/22:0); PA(14:0/16:1(11Z)); PGP(14:0/16:1(11Z)); PG(14:0/16:1(11Z)); Glycerone phosphate

Reactions of these enzymes among the pathway's metabolites:
1. PA(14:0/16:1(11Z)) + Hydrogen Ion + Cytidine triphosphate => Pyrophosphate + CDP-DG(14:0/16:1(11Z)); enzyme: Phosphatidate cytidylyltransferase (CDS1), Phosphatidate cytidylyltransferase, mitochondrial (TAM41)
2. CDP-DG(14:0/16:1(11Z)) + Glycerol 3-phosphate => PGP(14:0/16:1(11Z)) + Hydrogen Ion + Cytidine monophosphate; enzyme: CDP-diacylglycerol--glycerol-3-phosphate 3-phosphatidyltransferase (PGS1)
3. PGP(14:0/16:1(11Z)) + Water => Phosphate + PG(14:0/16:1(11Z)); enzyme: Phosphatidylglycerophosphatase GEP4, mitochondrial (GEP4)
4. PG(14:0/16:1(11Z)) + CDP-DG(18:1(9Z)/22:0) => Cytidine monophosphate + Hydrogen Ion + CL(14:0/16:1(11Z)/18:1(9Z)/22:0); enzyme: Cardiolipin synthase (CRD1)
5. CL(14:0/16:1(11Z)/18:1(9Z)/22:0) => 1-MLCL(0:0/16:0/16:0/16:0); enzyme: Cld1p (N1P9W4)
6. 2-MLCL(16:0/16:0/16:0/0:0) => CL(14:0/16:1(11Z)/18:1(9Z)/22:0); enzyme: Taz1p (N1NWI7)

Pathway: Cardiolipin Biosynthesis CL(14:0/16:1(11Z)/18:1(9Z)/22:0) (PW009122)